# De Novo Triacylglycerol Biosynthesis TG(i-15:0/20:3(5Z,8Z,11Z)/20:3(5Z,8Z,11Z)) (SMP0085709, PW086728)

Organism: Caenorhabditis elegans
Category: Metabolite Pathway / Metabolic

## Steps
1. NADH + Dihydroxyacetone phosphate + Hydrogen Ion => NAD + Glycerol 3-phosphate; catalyst: Glycerol-3-phosphate dehydrogenase [NAD(+)], cytoplasmic (gpdh-2)
2. Isopentadecanoyl-CoA + Glycerol 3-phosphate => Coenzyme A + LPA(i-15:0/0:0); catalyst: Probable glycerol-3-phosphate acyltransferase, mitochondrial (acl-6)
3. Transport: LPA(i-15:0/0:0) [Mitochondrial Outer Membrane] => LPA(i-15:0/0:0) [Endoplasmic Reticulum Membrane]
4. LPA(i-15:0/0:0) + Meadoyl-CoA => Coenzyme A + PA(i-15:0/20:3(5Z,8Z,11Z)); catalyst: Putative 1-acyl-sn-glycerol-3-phosphate acyltransferase acl-1 (acl-1)
5. Water + PA(i-15:0/20:3(5Z,8Z,11Z)) => DG(i-15:0/20:3(5Z,8Z,11Z)/0:0) + Phosphate; catalyst: LiPIN (Mammalian lipodystrophy associated) homolog (lpin-1)
6. DG(i-15:0/20:3(5Z,8Z,11Z)/0:0) + Meadoyl-CoA => Coenzyme A + TG(i-15:0/20:3(5Z,8Z,11Z)/20:3(5Z,8Z,11Z)); catalyst: O-acyltransferase (mboa-2)

## Linked pathways
Glycolysis via Dihydroxyacetone phosphate

## Proteins
Probable glycerol-3-phosphate dehydrogenase 2 (gpdh-2, P34517); O-acyltransferase (mboa-2, Q9NCE1); LiPIN (Mammalian lipodystrophy associated) homolog (lpin-1, Q9XXT5); Putative 1-acyl-sn-glycerol-3-phosphate acyltransferase acl-1 (acl-1, Q93841); Probable glycerol-3-phosphate acyltransferase, mitochondrial (acl-6, Q22949)

## Metabolites
Coenzyme A; DG(i-15:0/20:3(5Z,8Z,11Z)/0:0); Dihydroxyacetone phosphate; Glycerol 3-phosphate; Hydrogen Ion; Isopentadecanoyl-CoA; LPA(i-15:0/0:0); Meadoyl-CoA; NAD; NADH; PA(i-15:0/20:3(5Z,8Z,11Z)); Phosphate; TG(i-15:0/20:3(5Z,8Z,11Z)/20:3(5Z,8Z,11Z)); Water

## Summary
A triglyceride (TG, triacylglycerol, TAG, or triacylglyceride) is an ester derived from glycerol and three fatty acids. Triglycerides are the main constituents of body fat in humans and other animals, as well as vegetable fat (Wikipedia). De novo biosynthesis of triglycerides is also known as the phosphatidic acid pathway. All membrane-localized enzymes are coloured dark green in the image. First, dihydroxyacetone phosphate (or glycerone phosphate) from glycolysis is used by the cytoplasmic enzyme glycerol-3-phosphate dehydrogenase [NAD(+)] to synthesize sn-glycerol 3-phosphate. Second, the mitochondrial outer membrane enzyme glycerol-3-phosphate acyltransferase esterifies an acyl-group to the sn-1 position of sn-glycerol 3-phosphate to form 1-acyl-sn-glycerol 3-phosphate (lysophosphatidic acid or LPA). The next three steps are localized to the endoplasmic reticulum membrane. The enzyme 1-acyl-sn-glycerol-3-phosphate acyltransferase converts LPA into phosphatidic acid (1,2-diacyl-sn-glycerol 3-phosphate) by esterifying an acyl-group to the sn-2 position of the glycerol backbone. Next, phosphatidate phosphatase catalyzes the conversion of phosphatidic acid into diacylglycerol. Last, the enzyme diacylglycerol O-acyltransferase synthesizes triacylglycerol from diacylglycerol and a fatty acyl-CoA.

## References
PMID 8944226, PMID 28978773, PMID 26121959, PMID 7906398, PMID 9851916, PMID 11171173